TCA cycle in Acaricomes phytoseiuli DSM 14247
Subsystem of EMBL GEMs Acaricomes phytoseiuli DSM 14247, a genome-scale metabolic model of Acaricomes phytoseiuli DSM 14247. It holds 3 reactions and 3 genes.
The model file names no subsystems; reactions are grouped by the subsystem or pathway that their identifiers have in BiGG, VMH, KEGG or MetaCyc, so a group may be only a fragment of its pathway.

reaction | equation | compartment | EC | gene rule | PMID
Pyruvate carboxylase | ATP + Bicarbonate + Pyruvate -> ADP + H+ + Oxaloacetate + Phosphate | cytosol | 6.4.1.1 | WP_018134405.1 | -
Pyruvate dehydrogenase (dihydrolipoamide dehydrogenase) reversible | Nicotinamide adenine dinucleotide + Dihydrolipoamide -> H+ + Nicotinamide adenine dinucleotide - reduced + Lipoamide | cytosol | 1.8.1.4 | WP_018133987.1 and WP_083906563.1 | -
Oxoglutarate dehydrogenase (lipoamide) | 2-Oxoglutarate + H+ + Lipoamide <-> CO2 + S Succinyldihydrolipoamide | cytosol | 1.2.4.2 | - | -

Genes: WP_018134405.1, WP_018133987.1, WP_083906563.1